Cellular response to anaerobic conditions in Saccharomyces cerevisiae S288C
Subsystem of The Consensus Genome-Scale Metabolic Model of Yeast (hongzhonglu/digital_cell_course), a genome-scale metabolic model of Saccharomyces cerevisiae S288C. It holds 3 reactions and 2 genes.

- FADH2 + fumarate <-> FAD + H+ + succinate in the cytoplasm. soluble fumarate reductase (EC 1.3.1.6), encoded by FRD1. PMID 22672422. model.S(601,351) curated (PR #222)
- FMNH2 + fumarate <-> FMN + H+ + succinate in the cytoplasm. fumarate reductase (FMN) (EC 1.3.1.6), encoded by FRD1. PMID 22672422, 12393208. MetaNetX ID curated (PR #220) | alternative MetaNetX ID MNXR99636 (PR #220) | model.S(601,767) curated (PR #222)
- fumarate + H+ + NADH -> NAD + succinate in the mitochondrion. succinate:NAD+ oxidoreductase (EC 1.3.1.6), encoded by OSM1. added after new annotation (PR #142) | rxnDirection curated (PR #227)